One subsystem of EMBL GEMs Staphylococcus simulans FDAARGOS 124, a genome-scale metabolic model of Staphylococcus simulans FDAARGOS 124: 18 reactions and 11 genes.
The model file names no subsystems; reactions are grouped by the subsystem or pathway that their identifiers have in BiGG, VMH, KEGG or MetaCyc, so a group may be only a fragment of its pathway.

- Acetyl-CoA + L-Homoserine <=> CoA + O Acetyl L homoserine in the cytosol. Homoserine O trans acetylase (EC 2.3.1.31), encoded by WP_061054734.1.
- Hydrogen sulfide + O Acetyl L homoserine => Acetate + H+ + L-Homocysteine in the cytosol. O acetylhomoserine  thiol  lyase (EC 2.5.1.49), encoded by WP_061054734.1.
- L-Homocysteine + L-Serine => L-Cystathionine + H2O in the cytosol. Cystathionine beta synthase (EC 4.2.1.22), no gene assigned.
- L-Cystathionine + H2O => L-Homocysteine + Ammonium + Pyruvate in the cytosol. Cystathionine b-lyase (EC 4.4.1.8), encoded by WP_002480308.1 or WP_061054734.1.
- S-Adenosyl-L-methionine + L-Homocysteine => S-Adenosyl-L-homocysteine + H+ + L-Methionine in the cytosol. Homocysteine S-methyltransferase (EC 2.1.1.10), encoded by WP_031262361.1.
- S-Adenosyl-L-homocysteine + H2O => Adenine + S-Ribosyl-L-homocysteine in the cytosol. S-adenosylhomocysteine nucleosidase (EC 3.2.2.9), encoded by WP_037556408.1.
- S-Ribosyl-L-homocysteine => 4,5-dihydroxy-2,3-pentanedione + L-Homocysteine in the cytosol. S-ribosylhomocysteine cleavage enzyme (EC 4.4.1.21), encoded by MUA87_RS04065.
- 4,5-dihydroxy-2,3-pentanedione => H2O + 4-hydroxy-5-methyl-3(2H)-furanone in the cytosol. 4,5-dihydroxy-2,3-pentanedione cyclization (spontaneous), spontaneous (no gene).
- 5-Methyltetrahydrofolate + L-Homocysteine => H+ + L-Methionine + 5,6,7,8-Tetrahydrofolate in the cytosol. Methionine synthase (EC 2.1.1.13), encoded by MUA87_RS12140 or (WP_023014882.1 and WP_031262361.1).
- ATP + H2O + L-Methionine => S-Adenosyl-L-methionine + Phosphate + Diphosphate in the cytosol. Methionine adenosyltransferase (EC 2.5.1.6), encoded by WP_002481256.1.
- S-Adenosyl-L-methionine + Cytosine <=> S-Adenosyl-L-homocysteine + H+ + 5-Methylcytosine in the cytosol. Cytosine 5 methyltransferase (EC 2.1.1.37), no gene assigned.
- Hydrogen peroxide + L-Methionine => H2O + L-Methionine Sulfoxide in the cytosol. Methionine oxidation (spontaneous), spontaneous (no gene).
- L-Methionine Sulfoxide + Reduced thioredoxin => H2O + L-Methionine + Oxidized thioredoxin in the cytosol. L-methionine-S-oxide reductase (EC 1.8.4.14), encoded by msrB.
- Hydrogen peroxide + L-Methionine => H2O + L-methionine-R-sulfoxide in the cytosol. Methionine oxidation 2 (spontaneous), spontaneous (no gene).
- L-methionine-R-sulfoxide + Reduced thioredoxin => H2O + L-Methionine + Oxidized thioredoxin in the cytosol. L-methionine-R-sulfoxide reductase (EC 1.8.4.14), encoded by msrB.
- L-Homoserine + Succinyl-CoA => CoA + O-Succinyl-L-homoserine in the cytosol. Homoserine O-succinyltransferase (EC 2.3.1.46), encoded by WP_002480874.1.
- Hydrogen sulfide + O-Succinyl-L-homoserine => H+ + L-Homocysteine + Succinate in the cytosol. O-succinylhomoserine lyase (H2S) (EC 2.5.1.48), encoded by WP_061054734.1.
- H2O + O-Succinyl-L-homoserine => 2-Oxobutanoate + H+ + Ammonium + Succinate in the cytosol. O succinylhomoserine lyase  elimination   reversible (EC 4.2.99.9), encoded by MUA87_RS12070.

Subsystem: Methionine Metabolism